A KEGG organism pathway
Organism: Hymenobacter qilianensis (Prokaryotes > Bacteria > Bacteroidota > Hymenobacter)
Derived from the reference map by orthology, which does not show that the pathway is active here.

Reaction sequence 1:
1) Glycerone phosphate <=> D-Glyceraldehyde 3-phosphate. D-Glyceraldehyde 3-phosphate <=> Glycerone phosphate (R01015, EC 5.3.1.1). Catalysed by triosephosphate isomerase (TIM): H9L05_04655.
2) D-Glyceraldehyde 3-phosphate <=> 3-Phospho-D-glyceroyl phosphate. D-Glyceraldehyde 3-phosphate + Orthophosphate + NAD+ <=> 3-Phospho-D-glyceroyl phosphate + NADH + H+ (R01061, EC 1.2.1.12). Catalysed by glyceraldehyde 3-phosphate dehydrogenase (phosphorylating): gap (H9L05_15245).
3) 3-Phospho-D-glyceroyl phosphate <=> 3-Phospho-D-glycerate. ATP + 3-Phospho-D-glycerate <=> ADP + 3-Phospho-D-glyceroyl phosphate (R01512, EC 2.7.2.3). Catalysed by phosphoglycerate kinase: H9L05_00845.
4) 3-Phospho-D-glycerate <=> 2-Phospho-D-glycerate. 2-Phospho-D-glycerate <=> 3-Phospho-D-glycerate (R01518, EC 5.4.2.12). Catalysed by 2,3-bisphosphoglycerate-independent phosphoglycerate mutase: H9L05_06465.
5) 2-Phospho-D-glycerate <=> Phosphoenolpyruvate. 2-Phospho-D-glycerate <=> Phosphoenolpyruvate + H2O (R00658, EC 4.2.1.11). Catalysed by enolase 1/2/3: eno (H9L05_10430).
6) Phosphoenolpyruvate => Pyruvate. ATP + Pyruvate <=> ADP + Phosphoenolpyruvate (R00200, EC 2.7.1.40). Catalysed by pyruvate kinase: pyk (H9L05_02700), H9L05_16295.

Reaction sequence 2:
1) 2-Oxoglutarate + Enzyme N6-(lipoyl)lysine => [Dihydrolipoyllysine-residue succinyltransferase] S-succinyldihydrolipoyllysine. 2-Oxoglutarate + Thiamin diphosphate <=> 3-Carboxy-1-hydroxypropyl-ThPP + CO2 (R00621, EC 1.2.4.2). Catalysed by 2-oxoglutarate dehydrogenase E1 component: H9L05_08765. Then: 3-Carboxy-1-hydroxypropyl-ThPP + Enzyme N6-(lipoyl)lysine <=> [Dihydrolipoyllysine-residue succinyltransferase] S-succinyldihydrolipoyllysine + Thiamin diphosphate (R03316, EC 1.2.4.2). Catalysed by 2-oxoglutarate dehydrogenase E1 component: H9L05_08765. Alternatively: 2-Oxoglutarate + Enzyme N6-(lipoyl)lysine <=> [Dihydrolipoyllysine-residue succinyltransferase] S-succinyldihydrolipoyllysine + CO2 (R01700, EC 1.2.4.2). Catalysed by 2-oxoglutarate dehydrogenase E1 component: H9L05_08765.
2) [Dihydrolipoyllysine-residue succinyltransferase] S-succinyldihydrolipoyllysine => Succinyl-CoA + Enzyme N6-(dihydrolipoyl)lysine. Succinyl-CoA + Enzyme N6-(dihydrolipoyl)lysine <=> CoA + [Dihydrolipoyllysine-residue succinyltransferase] S-succinyldihydrolipoyllysine (R02570, EC 2.3.1.61). Catalysed by 2-oxoglutarate dehydrogenase E2 component (dihydrolipoamide succinyltransferase): odhB (H9L05_08770), H9L05_18755.
3) Enzyme N6-(dihydrolipoyl)lysine => Enzyme N6-(lipoyl)lysine. Enzyme N6-(dihydrolipoyl)lysine + NAD+ <=> Enzyme N6-(lipoyl)lysine + NADH + H+ (R07618, EC 1.8.1.4). Catalysed by dihydrolipoyl dehydrogenase: lpdA (H9L05_08790), lpdA (H9L05_22495).
4) Succinyl-CoA <=> Succinate. ATP + Succinate + CoA <=> ADP + Orthophosphate + Succinyl-CoA (R00405, EC 6.2.1.5). Catalysed by succinyl-CoA synthetase alpha subunit: sucD (H9L05_03185); succinyl-CoA synthetase beta subunit: sucC (H9L05_00910).
5) Succinate <=> Fumarate. Quinone + Succinate <=> Hydroquinone + Fumarate (R02164, EC 1.3.5.1). Catalysed by succinate dehydrogenase flavoprotein subunit: H9L05_01160; succinate dehydrogenase iron-sulfur subunit: H9L05_01165; succinate dehydrogenase cytochrome b subunit: H9L05_01155.
6) Fumarate <=> (S)-Malate. (S)-Malate <=> Fumarate + H2O (R01082, EC 4.2.1.2). Catalysed by fumarate hydratase, class II: fumC (H9L05_06935).
7) (S)-Malate => Oxaloacetate. (S)-Malate + NAD+ <=> Oxaloacetate + NADH + H+ (R00342, EC 1.1.1.37). Catalysed by malate dehydrogenase: mdh (H9L05_02200). Alternatively: (S)-Malate + Quinone <=> Oxaloacetate + Hydroquinone (R00361, EC 1.1.5.4). Catalysed by malate dehydrogenase (quinone): H9L05_00325.

Reaction sequence 3 (genes listed for only part of it):
1) CO2 + D-Ribulose 1,5-bisphosphate => 3-Phospho-D-glycerate. Reaction R00024. No gene is listed for this step.
2) 3-Phospho-D-glycerate <=> 3-Phospho-D-glyceroyl phosphate. Reaction R01512 (H9L05_00845), as in step 3 of reaction sequence 1.
3) 3-Phospho-D-glyceroyl phosphate <=> D-Glyceraldehyde 3-phosphate. Reaction R01061 (gap), as in step 2 of reaction sequence 1.
4) D-Glyceraldehyde 3-phosphate <=> Glycerone phosphate. Reaction R01015 (H9L05_04655), as in step 1 of reaction sequence 1.
5) D-Glyceraldehyde 3-phosphate + Glycerone phosphate <=> D-Fructose 1,6-bisphosphate. D-Fructose 1,6-bisphosphate <=> Glycerone phosphate + D-Glyceraldehyde 3-phosphate (R01068, EC 4.1.2.13). Catalysed by fructose-bisphosphate aldolase, class I: H9L05_11280.
6) D-Fructose 1,6-bisphosphate => D-Fructose 6-phosphate. D-Fructose 1,6-bisphosphate + H2O <=> D-Fructose 6-phosphate + Orthophosphate (R00762, EC 3.1.3.11). Catalysed by fructose-1,6-bisphosphatase I: fbp (H9L05_18960).
7) D-Fructose 6-phosphate + D-Glyceraldehyde 3-phosphate <=> D-Erythrose 4-phosphate + D-Xylulose 5-phosphate (R01067, EC 2.2.1.1). Catalysed by transketolase: H9L05_14650, H9L05_14660.
8) D-Erythrose 4-phosphate + Glycerone phosphate => Sedoheptulose 1,7-bisphosphate. Sedoheptulose 1,7-bisphosphate <=> Glycerone phosphate + D-Erythrose 4-phosphate (R01829, EC 4.1.2.13). Catalysed by fructose-bisphosphate aldolase, class I: H9L05_11280.
9) From the product of step 7: D-Erythrose 4-phosphate + D-Fructose 6-phosphate <=> Sedoheptulose 7-phosphate + D-Glyceraldehyde 3-phosphate. Sedoheptulose 7-phosphate + D-Glyceraldehyde 3-phosphate <=> D-Erythrose 4-phosphate + D-Fructose 6-phosphate (R08575, EC 2.2.1.2). Catalysed by transaldolase: fsa (H9L05_19940); transaldolase / glucose-6-phosphate isomerase: H9L05_20470.
10) From the product of step 8: Sedoheptulose 1,7-bisphosphate => Sedoheptulose 7-phosphate. Reaction R01845. No gene is listed for this step.
11) Sedoheptulose 7-phosphate + D-Glyceraldehyde 3-phosphate <=> D-Ribose 5-phosphate + D-Xylulose 5-phosphate (R01641, EC 2.2.1.1). Catalysed by transketolase: H9L05_14650, H9L05_14660.
12) D-Ribose 5-phosphate <=> D-Ribulose 5-phosphate (R01056, EC 5.3.1.6). Catalysed by ribose 5-phosphate isomerase A: rpiA (H9L05_00660).
13) From the product of step 11: D-Xylulose 5-phosphate <=> D-Ribulose 5-phosphate. Reaction R01529. No gene is listed for this step.
14) D-Ribulose 5-phosphate => D-Ribulose 1,5-bisphosphate. Reaction R01523. No gene is listed for this step.

Reaction sequence 4 (genes listed for only part of it):
1) beta-D-Glucose 6-phosphate => D-Glucono-1,5-lactone 6-phosphate. beta-D-Glucose 6-phosphate + NADP+ <=> D-Glucono-1,5-lactone 6-phosphate + NADPH + H+ (R02736, EC 1.1.1.363, 1.1.1.49). Catalysed by glucose-6-phosphate 1-dehydrogenase: zwf (H9L05_00670). Alternatively: beta-D-Glucose 6-phosphate + NAD+ <=> D-Glucono-1,5-lactone 6-phosphate + NADH + H+ (R10907, EC 1.1.1.363). Catalysed by glucose-6-phosphate 1-dehydrogenase: zwf.
2) D-Glucono-1,5-lactone 6-phosphate => 6-Phospho-D-gluconate. Reaction R02035. No gene is listed for this step.
3) 6-Phospho-D-gluconate => D-Ribulose 5-phosphate. 6-Phospho-D-gluconate + NADP+ <=> D-Ribulose 5-phosphate + CO2 + NADPH + H+ (R01528, EC 1.1.1.44). Catalysed by 6-phosphogluconate dehydrogenase: gndA (H9L05_00675). Alternatively: 6-Phospho-D-gluconate + NAD+ <=> D-Ribulose 5-phosphate + CO2 + NADH + H+ (R10221, EC 1.1.1.343). Catalysed by 6-phosphogluconate dehydrogenase: gndA.
4) D-Ribulose 5-phosphate <=> D-Xylulose 5-phosphate. Reaction R01529. No gene is listed for this step.
5) From the product of step 3: D-Ribulose 5-phosphate <=> D-Ribose 5-phosphate. Reaction R01056 (rpiA), as in step 12 of reaction sequence 3.
6) D-Ribose 5-phosphate + D-Xylulose 5-phosphate <=> Sedoheptulose 7-phosphate + D-Glyceraldehyde 3-phosphate. Reaction R01641 (H9L05_14650, H9L05_14660), as in step 11 of reaction sequence 3.
7) Sedoheptulose 7-phosphate + D-Glyceraldehyde 3-phosphate <=> D-Erythrose 4-phosphate + D-Fructose 6-phosphate. Reaction R08575 (fsa, H9L05_20470), as in step 9 of reaction sequence 3.
8) D-Erythrose 4-phosphate + D-Xylulose 5-phosphate <=> D-Fructose 6-phosphate + D-Glyceraldehyde 3-phosphate. Reaction R01067 (H9L05_14650, H9L05_14660), as in step 7 of reaction sequence 3.
9) D-Fructose 6-phosphate <=> alpha-D-Glucose 6-phosphate. alpha-D-Glucose 6-phosphate <=> D-Fructose 6-phosphate (R13199, EC 5.3.1.9). Catalysed by transaldolase / glucose-6-phosphate isomerase: H9L05_20470.
10) alpha-D-Glucose 6-phosphate <=> beta-D-Glucose 6-phosphate (R02739, EC 5.3.1.9). Catalysed by transaldolase / glucose-6-phosphate isomerase: H9L05_20470.

Reaction sequence 5 (genes listed for only part of it):
1) Acetyl-CoA + Oxaloacetate <=> Citrate. Citrate + CoA <=> Acetyl-CoA + H2O + Oxaloacetate (R00351, EC 2.3.3.1). Catalysed by citrate synthase: H9L05_18115.
2) Citrate => Isocitrate. Reaction R01325 then R01900 or R01324. No gene is listed for this step.
3) Isocitrate => 2-Oxoglutarate. Isocitrate + NADP+ <=> Oxalosuccinate + NADPH + H+ (R01899, EC 1.1.1.42). Catalysed by isocitrate dehydrogenase: icd (H9L05_03485), H9L05_15225. Then: Oxalosuccinate <=> 2-Oxoglutarate + CO2 (R00268, EC 1.1.1.42). Catalysed by isocitrate dehydrogenase: icd, H9L05_15225. Alternatively: Isocitrate + NADP+ <=> 2-Oxoglutarate + CO2 + NADPH + H+ (R00267, EC 1.1.1.42). Catalysed by isocitrate dehydrogenase: icd, H9L05_15225. Alternatively: Isocitrate + NAD+ <=> 2-Oxoglutarate + CO2 + NADH + H+ (R00709, EC 1.1.1.41). Catalysed by isocitrate dehydrogenase (NAD+): H9L05_07480.
4) 2-Oxoglutarate + Enzyme N6-(lipoyl)lysine => [Dihydrolipoyllysine-residue succinyltransferase] S-succinyldihydrolipoyllysine. Reaction R00621 (H9L05_08765), as in step 1 of reaction sequence 2. Then: Reaction R03316 (H9L05_08765), as in step 1 of reaction sequence 2. Alternatively: Reaction R01700 (H9L05_08765), as in step 1 of reaction sequence 2.
5) [Dihydrolipoyllysine-residue succinyltransferase] S-succinyldihydrolipoyllysine => Succinyl-CoA + Enzyme N6-(dihydrolipoyl)lysine. Reaction R02570 (odhB, H9L05_18755), as in step 2 of reaction sequence 2.
6) Enzyme N6-(dihydrolipoyl)lysine => Enzyme N6-(lipoyl)lysine. Reaction R07618 (lpdA), as in step 3 of reaction sequence 2.
7) Succinyl-CoA <=> Succinate. Reaction R00405 (sucD, sucC), as in step 4 of reaction sequence 2.
8) Succinate <=> Fumarate. Reaction R02164 (H9L05_01160, H9L05_01165, H9L05_01155), as in step 5 of reaction sequence 2.
9) Fumarate <=> (S)-Malate. Reaction R01082 (fumC), as in step 6 of reaction sequence 2.
10) (S)-Malate => Oxaloacetate. Reaction R00342 (mdh), as in step 7 of reaction sequence 2. Alternatively: Reaction R00361 (H9L05_00325), as in step 7 of reaction sequence 2.

Reaction sequence 6:
1) Propanoyl-CoA => (S)-Methylmalonyl-CoA. ATP + Propanoyl-CoA + HCO3- <=> ADP + Orthophosphate + (S)-Methylmalonyl-CoA (R01859, EC 6.4.1.3). Catalysed by propionyl-CoA carboxylase beta subunit: H9L05_01995.
2) (S)-Methylmalonyl-CoA => (R)-Methylmalonyl-CoA. (R)-Methylmalonyl-CoA <=> (S)-Methylmalonyl-CoA (R02765, EC 5.1.99.1). Catalysed by methylmalonyl-CoA/ethylmalonyl-CoA epimerase: mce (H9L05_13750).
3) (R)-Methylmalonyl-CoA <=> Succinyl-CoA (R00833, EC 5.4.99.2). Catalysed by methylmalonyl-CoA mutase: H9L05_11745.

Reaction sequence 7 (genes listed for only part of it):
1) Glycine + Lipoylprotein => [Protein]-S8-aminomethyldihydrolipoyllysine + CO2. Reaction R03425. No gene is listed for this step.
2) [Protein]-S8-aminomethyldihydrolipoyllysine + Tetrahydrofolate <=> Dihydrolipoylprotein + 5,10-Methylenetetrahydrofolate + Ammonia (R04125, EC 2.1.2.10). Catalysed by glycine cleavage system T protein (aminomethyltransferase): gcvT (H9L05_11975).
3) Dihydrolipoylprotein => Lipoylprotein. Dihydrolipoylprotein + NAD+ <=> Lipoylprotein + NADH + H+ (R03815, EC 1.8.1.4). Catalysed by dihydrolipoyl dehydrogenase: lpdA.
4) From the substrate of step 2: Glycine + Tetrahydrofolate => Ammonia + 5,10-Methylenetetrahydrofolate. Glycine + Tetrahydrofolate + NAD+ <=> 5,10-Methylenetetrahydrofolate + Ammonia + CO2 + NADH + H+ (R01221, EC 1.4.1.27). Catalysed by dihydrolipoyl dehydrogenase: lpdA; glycine cleavage system T protein (aminomethyltransferase): gcvT; glycine cleavage system H protein: gcvH (H9L05_09595).

Further reactions:
* Acetyl-CoA => Malonyl-CoA. ATP + Acetyl-CoA + HCO3- <=> ADP + Orthophosphate + Malonyl-CoA (R00742, EC 6.4.1.2). Catalysed by acetyl-CoA carboxylase, biotin carboxylase subunit: accC (H9L05_17680), accC (H9L05_19390); acetyl-CoA carboxylase carboxyl transferase subunit alpha: H9L05_15800; acetyl-CoA carboxylase carboxyl transferase subunit beta: H9L05_11285; acetyl-CoA carboxylase biotin carboxyl carrier protein: accB (H9L05_19385).
* Crotonoyl-CoA <=> (S)-3-Hydroxybutanoyl-CoA. (S)-3-Hydroxybutanoyl-CoA <=> Crotonoyl-CoA + H2O (R03026, EC 4.2.1.150). Catalysed by short-chain-enoyl-CoA hydratase: H9L05_09715.
* Acetoacetyl-CoA <=> Acetyl-CoA. 2 Acetyl-CoA <=> CoA + Acetoacetyl-CoA (R00238, EC 2.3.1.9). Catalysed by acetyl-CoA C-acetyltransferase: H9L05_19655.
* Pyruvate => Phosphoenolpyruvate. ATP + Pyruvate + H2O <=> AMP + Phosphoenolpyruvate + Orthophosphate (R00199, EC 2.7.9.2). Catalysed by pyruvate, water dikinase: ppsA (H9L05_16765).
* (2S)-Ethylmalonyl-CoA <=> (2R)-Ethylmalonyl-CoA (R09979, EC 5.1.99.1). Catalysed by methylmalonyl-CoA/ethylmalonyl-CoA epimerase: mce.
* D-Fructose 6-phosphate => D-Fructose 1,6-bisphosphate. ATP + D-Fructose 6-phosphate <=> ADP + D-Fructose 1,6-bisphosphate (R00756, EC 2.7.1.11). Catalysed by 6-phosphofructokinase 1: pfkA (H9L05_14575).
* Acetate => Acetyl-CoA. ATP + Acetate + CoA <=> AMP + Diphosphate + Acetyl-CoA (R00235, EC 6.2.1.1). Catalysed by acetyl-CoA synthetase: acs (H9L05_18580).
* 5,10-Methylenetetrahydrofolate => 5-Methyltetrahydrofolate. 5-Methyltetrahydrofolate + NAD+ <=> 5,10-Methylenetetrahydrofolate + NADH + H+ (R07168, EC 1.5.1.54). Catalysed by methylenetetrahydrofolate reductase (NADH): metF (H9L05_05770).
* Propanoyl-CoA => Propenoyl-CoA. Electron-transferring flavoprotein + Propanoyl-CoA <=> Reduced electron-transferring flavoprotein + Propenoyl-CoA (R04432, EC 1.3.8.1). Catalysed by butyryl-CoA dehydrogenase: H9L05_09905.
* (S)-Malate <=> Pyruvate + CO2. (S)-Malate + NADP+ <=> Pyruvate + CO2 + NADPH + H+ (R00216, EC 1.1.1.40). Catalysed by malate dehydrogenase (oxaloacetate-decarboxylating)(NADP+): H9L05_09615.
* 3-Phospho-D-glycerate => 3-Phosphonooxypyruvate. 3-Phospho-D-glycerate + NAD+ <=> 3-Phosphonooxypyruvate + NADH + H+ (R01513, EC 1.1.1.95). Catalysed by D-3-phosphoglycerate dehydrogenase / 2-oxoglutarate reductase: serA (H9L05_12515), H9L05_19335.
* O-Acetyl-L-serine + Hydrogen sulfide => L-Cysteine. O-Acetyl-L-serine + Hydrogen sulfide <=> L-Cysteine + Acetate (R00897, EC 2.5.1.47). Catalysed by cysteine synthase: cysK (H9L05_02535).
* D-Ribose 5-phosphate <=> 5-Phospho-alpha-D-ribose 1-diphosphate. ATP + D-Ribose 5-phosphate <=> AMP + 5-Phospho-alpha-D-ribose 1-diphosphate (R01049, EC 2.7.6.1). Catalysed by ribose-phosphate pyrophosphokinase: H9L05_02835.
* Isocitrate => Glyoxylate. Isocitrate <=> Succinate + Glyoxylate (R00479, EC 4.1.3.1). Catalysed by isocitrate/methylisocitrate lyase: aceA (H9L05_12025).
* Pyruvate => Acetyl-CoA. Pyruvate + CoA + NAD+ <=> Acetyl-CoA + CO2 + NADH + H+ (R00209, EC 1.2.1.104). Catalysed by pyruvate dehydrogenase E1 component subunit alpha: pdhA (H9L05_07150); pyruvate dehydrogenase E1 component subunit beta: H9L05_19735; dihydrolipoyl dehydrogenase: lpdA.
* Butanoyl-CoA => Crotonoyl-CoA. Butanoyl-CoA + FAD <=> FADH2 + Crotonoyl-CoA (R01175, EC 1.3.8.1). Catalysed by butyryl-CoA dehydrogenase: H9L05_09905.
* (S)-3-Hydroxybutanoyl-CoA <=> Acetoacetyl-CoA. (S)-3-Hydroxybutanoyl-CoA + NADP+ <=> Acetoacetyl-CoA + NADPH + H+ (R01976, EC 1.1.1.157). Catalysed by 3-hydroxybutyryl-CoA dehydrogenase: H9L05_07280, H9L05_18055.
* 2-Oxoglutarate => Succinyl-CoA. 2-Oxoglutarate + CoA + NAD+ <=> Succinyl-CoA + CO2 + NADH + H+ (R08549, EC 1.2.1.105). Catalysed by 2-oxoglutarate dehydrogenase E1 component: H9L05_08765; dihydrolipoyl dehydrogenase: lpdA; 2-oxoglutarate dehydrogenase E2 component (dihydrolipoamide succinyltransferase): odhB, H9L05_18755.
* alpha-D-Glucose 6-phosphate <=> beta-D-Fructose 6-phosphate (R02740, EC 5.3.1.9). Catalysed by transaldolase / glucose-6-phosphate isomerase: H9L05_20470.
* L-Serine => Ammonia + Pyruvate. L-Serine <=> Pyruvate + Ammonia (R00220, EC 4.3.1.17, 4.3.1.19). Catalysed by L-serine dehydratase: sdaAA (H9L05_05275), sdaAB (H9L05_16870); threonine dehydratase: ilvA (H9L05_15180).
* D-Gluconic acid => 6-Phospho-D-gluconate. ATP + D-Gluconic acid <=> ADP + 6-Phospho-D-gluconate (R01737, EC 2.7.1.12). Catalysed by gluconokinase: H9L05_16650.
* Formaldehyde => Formate. Formaldehyde + NAD+ + H2O <=> Formate + NADH + H+ (R00604, EC 1.2.1.46). Catalysed by glutathione-independent formaldehyde dehydrogenase: fdhA (H9L05_18160).
* Links beta-D-Glucose and D-Glucono-1,5-lactone. beta-D-Glucose + NAD+ <=> D-Glucono-1,5-lactone + NADH + H+ (R01520, EC 1.1.1.47). Catalysed by glucose 1-dehydrogenase: H9L05_14520.
* D-Glucono-1,5-lactone => D-Gluconic acid. D-Glucono-1,5-lactone + H2O <=> D-Gluconic acid (R01519, EC 3.1.1.17). Catalysed by gluconolactonase: H9L05_08095.
* Links beta-D-Glucose and D-Glucono-1,5-lactone. beta-D-Glucose + NADP+ <=> D-Glucono-1,5-lactone + NADPH + H+ (R01521, EC 1.1.1.47). Catalysed by glucose 1-dehydrogenase: H9L05_14520.

This pathway is Carbon metabolism - Hymenobacter qilianensis.
KEGG pathway hqi01200
Class: Pathway map

Carbon metabolism is the most basic aspect of life. This map presents an overall view of central carbon metabolism, where the number of carbons is shown for each compound denoted by a circle, excluding a cofactor (CoA, CoM, THF, or THMPT) that is replaced by an asterisk. The map contains carbon utilization pathways of glycolysis (map00010), pentose phosphate pathway (map00030), and citrate cycle (map00020), and six known carbon fixation pathways (map00710 and map00720) as well as some pathways of methane metabolism (map00680). The six carbon fixation pathways are: (1) reductive pentose phosphate cycle (Calvin cycle) in plants and cyanobacteria that perform oxygenic photosynthesis, (2) reductive citrate cycle in photosynthetic green sulfur bacteria and some chemolithoautotrophs, (3) 3-hydroxypropionate bi-cycle in photosynthetic green nonsulfur bacteria, two variants of 4-hydroxybutyrate pathways in Crenarchaeota called (4) hydroxypropionate-hydroxybutyrate cycle and (5) dicarboxylate-hydroxybutyrate cycle, and (6) reductive acetyl-CoA pathway in methanogenic bacteria.

Modules complete in this genome:
* Citrate cycle, second carbon oxidation, 2-oxoglutarate => oxaloacetate (M00011)
* Glycolysis, core module involving three-carbon compounds (M00002)
* PRPP biosynthesis, ribose-5P => PRPP (M00005)
